AGORA2 Escherichia coli 2872800: Citric acid cycle
Organism: Escherichia coli 2872800
26 reactions and 41 genes.

1. aconitase (half-reaction A, Citrate hydro-lyase), EC 4.2.1.3
   Citrate <-> cis-Aconitate + Water  (cytosol)
   Genes: EC2872800_RS22010 or (EC2872800_RS15925 and EC2872800_RS15925)

2. aconitase (half-reaction B, Isocitrate hydro-lyase), EC 4.2.1.3
   cis-Aconitate + Water <-> Isocitrate  (cytosol)
   Genes: EC2872800_RS22010 or (EC2872800_RS15925 and EC2872800_RS15925)

3. isocitrate dehydrogenase NAD irreversible
   Isocitrate + Nicotinamide adenine dinucleotide -> 2-Oxoglutarate + Carbon dioxide + Nicotinamide adenine dinucleotide - reduced  (cytosol)

4. 2-oxoglutarate dehydrogenase, EC 1.2.4.2
   2-Oxoglutarate + proton + Thiamine diphosphate -> 3-Carboxy-1-hydroxypropyl-ThPP + Carbon dioxide  (cytosol)
   Genes: 1116034.3.282_13.peg or 1116034.3.958_11.peg or 1116034.3.959_12.peg

5. 3-Carboxy-1-hydroxypropyl-ThPP:lipoamide, EC 1.2.4.2
   3-Carboxy-1-hydroxypropyl-ThPP + lipoamide <-> S-Succinyldihydrolipoamide + Thiamine diphosphate  (cytosol)
   Genes: 1116034.3.282_13.peg or 1116034.3.958_11.peg or 1116034.3.959_12.peg

6. Isocitrate Dehydrogenase (NADP), EC 1.1.1.42
   Isocitrate + Nicotinamide adenine dinucleotide phosphate -> 2-Oxoglutarate + Carbon dioxide + Nicotinamide adenine dinucleotide phosphate - reduced  (cytosol)
   Genes: 1116034.3.1465_7.peg

7. Isocitrate lyase, EC 4.1.3.1
   Isocitrate -> glyoxylate + Succinate  (cytosol)
   Genes: 1116034.3.4602_41.peg

8. succinate dehydrogenase
   Flavin adenine dinucleotide oxidized + Succinate -> Flavin adenine dinucleotide reduced + Fumarate  (cytosol)

9. fumarate reductase, EC 1.3.99.1
   Fumarate + Menaquinol 8 -> Menaquinone 8 + Succinate  (cytosol)
   Genes: 1116034.3.4779_26.peg or 1116034.3.4780_24.peg or 1116034.3.4782_22.peg or 1116034.3.957_23.peg

10. Malate dehydrogenase (menaquinone 8 as acceptor), EC 1.1.5.4
   L-malate + Menaquinone 8 -> Menaquinol 8 + Oxaloacetate  (cytosol)
   Genes: 1116034.3.2552_40.peg

11. Malate Dehydrogenase, EC 1.1.1.299, 1.1.1.37
   L-malate + Nicotinamide adenine dinucleotide <-> proton + Nicotinamide adenine dinucleotide - reduced + Oxaloacetate  (cytosol)
   Genes: 1116034.3.1058_38.peg or 1116034.3.3835_38.peg

12. ITP oxaloacetate carboxy lyase adding ITP phosphoenolpyruvate forming, irreversible
   ITP(3-) + Oxaloacetate -> Carbon dioxide + IDP(3-) + Phosphoenolpyruvate  (cytosol)
   Genes: EC2872800_RS03840

13. Oxaloacetate synthase, reversible, EC 2.3.3.1, 2.3.3.3, 4.1.3.7
   Citrate + Coenzyme A + proton <-> Acetyl-CoA + Water + Oxaloacetate  (cytosol)
   Genes: 1116034.3.953.peg

14. phosphoenolpyruvate carboxykinase, EC 4.1.1.49
   ATP + Oxaloacetate -> ADP + Carbon dioxide + Phosphoenolpyruvate  (cytosol)
   Genes: EC2872800_RS04920

15. succinate dehydrogenase (irreversible) (menaquinone8)
   Menaquinone 8 + Succinate -> Fumarate + Menaquinol 8  (cytosol)
   Genes: 1116034.3.954_29.peg or 1116034.3.955_33.peg

16. fumarate reductase, EC 1.3.99.1
   2-Demethylmenaquinol 8 + Fumarate -> 2-Demethylmenaquinone 8 + Succinate  (cytosol)
   Genes: 1116034.3.4779_26.peg or 1116034.3.4780_24.peg or 1116034.3.4782_22.peg or 1116034.3.957_23.peg

17. succinate dehydrogenase (irreversible), EC 1.3.5.2
   Ubiquinone-8 + Succinate -> Fumarate + Ubiquinol-8  (cytosol)
   Genes: 1116034.3.954_29.peg or 1116034.3.955_33.peg

18. fumarate reductase, EC 1.3.99.1
   Fumarate + Ubiquinol-8 -> Ubiquinone-8 + Succinate  (cytosol)

19. succinyl-CoA synthetase (ADP-forming), EC 6.2.1.5
   ATP + Coenzyme A + Succinate <-> ADP + hydrogenphosphate + Succinyl-CoA  (cytosol)
   Genes: 1116034.3.960_21.peg or 1116034.3.961_20.peg

20. succinyl-CoA:enzyme N6-(dihydrolipoyl)lysine S-succinyltransferase, irreversible
   dihydrolipoamide + Succinyl-CoA -> S-Succinyldihydrolipoamide + Coenzyme A  (cytosol)
   Genes: 1116034.3.282_13.peg or 1116034.3.958_11.peg or 1116034.3.959_12.peg

21. Fumarase, EC 4.2.1.2
   Fumarate + Water <-> L-malate  (cytosol)
   Genes: 1116034.3.1801_36.peg or 1116034.3.1802_34.peg or 1116034.3.4722_35.peg or 1116034.3.4764_36.peg

22. (S)-Malate:FAD oxidoreductase, irreversible
   Flavin adenine dinucleotide oxidized + L-malate -> Flavin adenine dinucleotide reduced + Oxaloacetate  (cytosol)
   Genes: EC2872800_RS11490 or WP_000758074.1

23. Malate dehydrogenase (ubiquinone 8 as acceptor), EC 1.1.5.4
   L-malate + Ubiquinone-8 -> Oxaloacetate + Ubiquinol-8  (cytosol)
   Genes: 1116034.3.2552_40.peg

24. malic enzyme (NAD), EC 1.1.1.38
   L-malate + Nicotinamide adenine dinucleotide -> Carbon dioxide + Nicotinamide adenine dinucleotide - reduced + Pyruvate  (cytosol)
   Genes: WP_000433476.1 or EC2872800_RS20095

25. Citrate Lyase, EC 4.1.3.6
   Citrate -> Acetate + Oxaloacetate  (cytosol)
   Genes: EC2872800_RS19385 or EC2872800_RS19390 or (EC2872800_RS22900 or EC2872800_RS19380)

26. succinate dehyrdogenase, EC 1.3.99.1
   Flavin adenine dinucleotide reduced + Ubiquinone-8 <-> Flavin adenine dinucleotide oxidized + Ubiquinol-8  (cytosol)
   Genes: ((EC2872800_RS01255 or EC2872800_RS18895) and (EC2872800_RS18900 or EC2872800_RS01250 or WP_000775540.1 or EC2872800_RS01000)) or EC2872800_RS0123865 or EC2872800_RS18905